One subsystem of SRR9274816.asm1 (Gibbons-Lab/2021_microbiome_course_data), a genome-scale metabolic model of an organism or community that the file does not name: 4 reactions and 3 genes.
The model file names no subsystems; reactions are grouped by the subsystem or pathway that their identifiers have in BiGG, VMH, KEGG or MetaCyc, so a group may be only a fragment of its pathway.

reaction | equation | compartment | EC | gene rule | PMID
Thiamin phosphatase | H2O + Thiamin monophosphate → Phosphate + Thiamin | cytosol | 3.1.3.2 | - | -
Thiamine diphosphokinase | ATP + Thiamin → AMP + H+ + Thiamine diphosphate | cytosol | 2.7.6.2 | k141_29_89 | -
Thiaminase | H2O + Thiamin → 4-Amino-5-hydroxymethyl-2-methylpyrimidine + 4-Methyl-5-(2-hydroxyethyl)-thiazole + H+ | cytosol | 3.5.99.2 | k141_50_79 | -
Thiazole synthesis from xylulose | L-Cysteine + 1-deoxy-D-xylulose + Oxidized ferredoxin + L-Tyrosine → 4-Hydroxy-benzyl alcohol + 4-Methyl-5-(2-hydroxyethyl)-thiazole + CO2 + Reduced ferredoxin + H2O + 2 H+ + Ammonium + Pyruvate | cytosol | - | k141_48_93 | -

Subsystem: Thiamine metabolism